Ether lipid metabolism in Homo sapiens
Subsystem of blankName (saracardoso/Metabolic_Models), a genome-scale metabolic model of Homo sapiens. It holds 8 reactions and 40 genes.

reaction | equation | compartment | EC | gene rule | PMID
MAR07598 | 2-acyl-1-alkyl-sn-glycero-3-phosphate + H2O => 1-alkyl-2-acylglycerol + Pi | cytosol | 3.1.3.4 | PLPP1 or LPIN2 or PLPPR2 or PLPPR4 or PLPPR3 or LPIN3 or LPIN1 or PLPP2 or PLPP5 or PLPP3 or PLPP4 | - Closed in the default model.
MAR07600 | 1-alkyl-2-acylglycerol + CDP-choline => 1-radyl-2-acyl-sn-glycero-3-phosphocholine + CMP + H+ | cytosol | 2.7.8.2 | CHPT1 or CEPT1 | - Closed in the default model.
MAR07615 | 1-radyl-2-acyl-sn-glycero-3-phosphocholine + H2O => 1-organyl-2-lyso-sn-glycero-3-phosphocholine + H+ + fatty acid pool | cytosol | 3.1.1.4 | PLA2G10 or PLA2G3 or PLA2G4C or PLA2G4A or PLA2G2D or PLA2G12A or PLA2G5 or PLA2G12B or PLA2G2F or PLA2G4D or PLB1 or PLA2G4F or JMJD7-PLA2G4B or PLA2G1B or PLAAT3 or PLA2G6 or PLA2G2C or PLA2G4E or PLA2G2A or PLA2G2E or PLA2G4B | - Closed in the default model.
MAR07614 | 1-organyl-2-lyso-sn-glycero-3-phosphocholine + acyl-CoA pool => 1-radyl-2-acyl-sn-glycero-3-phosphocholine + CoA | cytosol | 2.3.1.23 | LPCAT2 or LPCAT3 or LPCAT1 or LPCAT4 | - Closed in the default model.
MAR07610 | 1-alkyl-2-acetyl-sn-glycerol + CDP-choline <=> 2-acetyl-1-alkyl-sn-glycero-3-phosphocholine + CMP + H+ | cytosol | 2.7.8.2 | CHPT1 or CEPT1 | -
fatty acyl-CoA reduction | 2 H+ + 2 NADPH + acyl-CoA pool => CoA + 2 NADP+ + Hydroxy Alkyl Chain | peroxisome | - | FAR2 or FAR1 | -
MAR07602 | 1-(1-alkenyl)-sn-glycero-3-phosphoethanolamine + acyl-CoA pool => CoA + O-1-alk-1-enyl-2-acyl-sn-glycero-3-phosphoethanolamine | cytosol | 2.3.1.23 | LPCAT2 or LPCAT3 or LPCAT1 or LPCAT4 | - Closed in the default model.
MAR07603 | H2O + O-1-alk-1-enyl-2-acyl-sn-glycero-3-phosphoethanolamine => 1-(1-alkenyl)-sn-glycero-3-phosphoethanolamine + H+ + fatty acid pool | cytosol | 3.1.1.4 | PLA2G10 or PLA2G3 or PLA2G4C or PLA2G4A or PLA2G2D or PLA2G12A or PLA2G5 or PLA2G12B or PLA2G2F or PLA2G4D or PLB1 or PLA2G4F or JMJD7-PLA2G4B or PLA2G1B or PLAAT3 or PLA2G6 or PLA2G2C or PLA2G4E or PLA2G2A or PLA2G2E or PLA2G4B | - Closed in the default model.

Genes: PLPP1, LPIN2, PLPPR2, PLPPR4, PLPPR3, LPIN3, LPIN1, PLPP2, PLPP5, PLPP3, PLPP4, CHPT1, CEPT1, LPCAT2, LPCAT3, LPCAT1, LPCAT4, PLA2G10, PLA2G3, PLA2G4C, PLA2G4A, PLA2G2D, PLA2G12A, PLA2G5, PLA2G12B, PLA2G2F, PLA2G4D, PLB1, PLA2G4F, JMJD7-PLA2G4B, PLA2G1B, PLAAT3, PLA2G6, PLA2G2C, PLA2G4E, PLA2G2A, PLA2G2E, PLA2G4B, FAR2, FAR1